Biosynthesis of unsaturated fatty acids - Arsenophonus apicola aApi_AU
KEGG pathway aapc01040
Organism: Arsenophonus apicola aApi_AU (Prokaryotes > Bacteria > Enterobacteria > Arsenophonus)
Derived from the reference map by orthology, which does not show that the pathway is active here.
Only part of this genome's gene assignments is listed here.
Class: Metabolism > Lipid metabolism

Reactions
  Palmitoyl-CoA => Hexadecanoic acid. Palmitoyl-CoA + H2O <=> CoA + Hexadecanoic acid (R01274, EC 3.1.2.-). Catalysed by acyl-CoA thioesterase: yciA (QG404_08225).
